AGORA 1.03 Fusobacterium nucleatum subsp. vincentii 3_1_36A2: Pyruvate metabolism
Organism: Fusobacterium nucleatum subsp. vincentii 3_1_36A2
18 reactions and 20 genes.

1. acetaldehyde dehydrogenase (acetylating) (ACALD), EC 1.2.1.10
   acetaldehyde + CoA + NAD+ <=> Acetyl-CoA + H+ + NADH  (cytosol)

2. Acetyl-CoA:carbon-dioxide ligase (ADP-forming) (ACCOACL)
   Acetyl-CoA + Carboxybiotin-carboxyl-carrier protein => Holocarboxylase (biotin covalent bound to Lys residue of apoC) + Malonyl-CoA  (cytosol)
   Genes: (68766.4.peg.472 or 68766.4.peg.610) and (68766.4.peg.472 or 68766.4.peg.611)

3. Pyruvate-flavodoxin oxidoreductase (EC 1.2.7.-) (POR4)
   Acetyl-CoA + CO2 + Reduced ferredoxin <=> CoA + Oxidized ferredoxin + H+ + pyruvate  (cytosol)
   Genes: 68766.4.peg.1261 or 68766.4.peg.532

4. D-Lactate Dehydrogenase (LDH_D), EC 1.1.1.28
   (R)-lactate + NAD+ <=> H+ + NADH + pyruvate  (cytosol)
   Genes: 68766.4.peg.697 or 68766.4.peg.678

5. pyruvate formate lyase (PFL), EC 2.3.1.54
   CoA + pyruvate => Acetyl-CoA + Formate  (cytosol)
   Genes: 68766.4.peg.1707 or 68766.4.peg.1708

6. phosphotransacetylase (PTAr), EC 2.3.1.8
   Acetyl-CoA + phosphate <=> Acetyl phosphate + CoA  (cytosol)
   Genes: 68766.4.peg.1263

7. acetate kinase (ACKr), EC 2.7.2.1, 2.7.2.15
   acetate + ATP <=> Acetyl phosphate + ADP  (cytosol)
   Genes: 68766.4.peg.1262

8. alcohol dehydrogenase (glycerol) (ALCD19), EC 1.1.1.21, 1.1.1.72
   D-Glyceraldehyde + H+ + NADH <=> Glycerol + NAD+  (cytosol)
   Genes: 68766.4.peg.78

9. alcohol dehydrogenase (butanol) (ALCD4), EC 1.1.1, 1.1.1.-
   butanol + NAD+ <=> Butanal + H+ + NADH  (cytosol)
   Genes: 68766.4.peg.538

10. Dihydroxyacetone phosphotransferase (DHAPT), EC 2.7.1.121
   glycerone + Phosphoenolpyruvate => Dihydroxyacetone phosphate + pyruvate  (cytosol)
   Genes: 68766.4.peg.367 or 68766.4.peg.366 or 68766.4.peg.368 or 68766.4.peg.366

11. Lactaldehyde Dehydrogenase (LCADi), EC 1.2.1.22
   H2O + (S)-lactaldehyde + NAD+ => 2 H+ + (S)-lactate + NADH  (cytosol)
   Genes: 68766.4.peg.647

12. L-Lactate dehydrogenase, irreversible (L_LACD)
   2 Ferricytochrome c + (S)-lactate => 2 Ferrocytochrome C + 2 H+ + pyruvate  (cytosol)
   Genes: 68766.4.peg.1260

13. L-Lactate dehydrogenase (ubiquinone) (L_LACD2), EC 1.1.2.3
   (S)-lactate + Ubiquinone-8 => pyruvate + Ubiquinol-8  (cytosol)
   Genes: 68766.4.peg.1260

14. L-Lactate dehydrogenase (menaquinone) (L_LACD3), EC 1.1.2.3
   (S)-lactate + Menaquinone 8 => Menaquinol 8 + pyruvate  (cytosol)
   Genes: 68766.4.peg.1260

15. D-Lactate dehydrogenase irreversible (D_LACD)
   2 Ferricytochrome c + (R)-lactate => 2 Ferrocytochrome C + 2 H+ + pyruvate  (cytosol)
   Genes: 68766.4.peg.697 or 68766.4.peg.678

16. Hydroxyacylglutathione Hydrolase (GLYOX), EC 3.1.2.6
   H2O + (R)-S-lactoylglutathionate(1-) => Reduced glutathione + H+ + (R)-lactate  (cytosol)
   Genes: 68766.4.peg.1253

17. Lactoylglutathione Lyase (LGTHL), EC 4.4.1.5
   Reduced glutathione + methylglyoxal => (R)-S-lactoylglutathionate(1-)  (cytosol)
   Genes: 68766.4.peg.1540

18. D-lactate dehydrogenase (LDH_D2)
   (R)-lactate + Ubiquinone-8 => pyruvate + Ubiquinol-8  (cytosol)
   Genes: 68766.4.peg.697 or 68766.4.peg.678

Genes: 68766.4.peg.472, 68766.4.peg.610, 68766.4.peg.611, 68766.4.peg.1262, 68766.4.peg.78, 68766.4.peg.538, 68766.4.peg.367, 68766.4.peg.366, 68766.4.peg.368, 68766.4.peg.697, 68766.4.peg.678, 68766.4.peg.1253, 68766.4.peg.647, 68766.4.peg.1540, 68766.4.peg.1260, 68766.4.peg.1707, 68766.4.peg.1708, 68766.4.peg.1261, 68766.4.peg.532, 68766.4.peg.1263